B3R10 (sirno/niche_expansion_data): Redox Metabolism
Organism: an organism or community that the file does not name
3 reactions and 3 genes.
The model file names no subsystems; reactions are grouped by the subsystem or pathway that their identifiers have in BiGG, VMH, KEGG or MetaCyc, so a group may be only a fragment of its pathway.

reaction | equation | compartment | EC | gene rule | PMID
NO | Nitric oxide + Superoxide anion => Nitrate | cytosol | - | - | -
PRDX: Peroxidase (multiple substrates) | Hydrogen peroxide + Methanol => Formaldehyde + 2 H2O | cytosol | 1.11.1.7 | SEED_fig_6666666_304745_peg_3222 | -
ALDD1: Aldehyde dehydrogenase  formaldehyde  NAD | Formaldehyde + H2O + NAD+ => Formate + 2 H+ + NADH | cytosol | 1.2.1.46 | SEED_fig_6666666_304745_peg_2263 or SEED_fig_6666666_304745_peg_3389 | -

Genes: SEED_fig_6666666_304745_peg_2263, SEED_fig_6666666_304745_peg_3389, SEED_fig_6666666_304745_peg_3222